Cardiolipin Biosynthesis CL(a-13:0/i-16:0/i-14:0/i-15:0) (SMP0046697, PW047603)

Organism: Homo sapiens
Category: Disease

Steps:
1. NADH + Dihydroxyacetone phosphate + Hydrogen Ion => NAD + Glycerol 3-phosphate; catalysed by Glycerol-3-phosphate dehydrogenase [NAD(+)], cytoplasmic (GPD1)
2. Anteisotridecanoyl-CoA + Glycerol 3-phosphate => Coenzyme A + LPA(a-13:0/0:0); catalysed by Glycerol-3-phosphate acyltransferase 1, mitochondrial (GPAM)
3. Isohexadecanoyl-CoA + LPA(a-13:0/0:0) => Coenzyme A + PA(a-13:0/i-16:0); catalysed by 1-acyl-sn-glycerol-3-phosphate acyltransferase epsilon (AGPAT5)
4. Cytidine triphosphate + PA(a-13:0/i-16:0) => CDP-DG(a-13:0/i-16:0) + Pyrophosphate; catalysed by Phosphatidate cytidylyltransferase 2 (CDS2); EC 2.7.7.41
5. CDP-DG(a-13:0/i-16:0) + Glycerol 3-phosphate => Cytidine monophosphate + PGP(a-13:0/i-16:0); catalysed by CDP-diacylglycerol--glycerol-3-phosphate 3-phosphatidyltransferase, mitochondrial (PGS1); EC 2.7.8.5
6. Water + PGP(a-13:0/i-16:0) => Phosphate + PG(a-13:0/i-16:0); catalysed by Phosphatidylglycerophosphatase and protein-tyrosine phosphatase 1 (PTPMT1)
7. CDP-DG(i-14:0/i-15:0) + PG(a-13:0/i-16:0) => Cytidine monophosphate + CL(a-13:0/i-16:0/i-14:0/i-15:0); catalysed by Cardiolipin synthase (CRLS1)

Linked pathways:
Glycolysis via Dihydroxyacetone phosphate

Proteins:
Phosphatidate cytidylyltransferase 2 (CDS2, O95674); Cardiolipin synthase (CRLS1, Q9UJA2); CDP-diacylglycerol--glycerol-3-phosphate 3-phosphatidyltransferase, mitochondrial (PGS1, Q32NB8); Glycerol-3-phosphate acyltransferase 1, mitochondrial (GPAM, Q9HCL2); Glycerol-3-phosphate dehydrogenase [NAD(+)], cytoplasmic (GPD1, P21695); Phosphatidylglycerophosphatase and protein-tyrosine phosphatase 1 (PTPMT1, Q8WUK0); 1-acyl-sn-glycerol-3-phosphate acyltransferase epsilon (AGPAT5, Q9NUQ2)

Metabolites:
Anteisotridecanoyl-CoA; CDP-DG(a-13:0/i-16:0); CDP-DG(i-14:0/i-15:0); CL(a-13:0/i-16:0/i-14:0/i-15:0); Coenzyme A; Cytidine monophosphate; Cytidine triphosphate; Dihydroxyacetone phosphate; Glycerol 3-phosphate; Hydrogen Ion; Isohexadecanoyl-CoA; LPA(a-13:0/0:0); NAD; NADH; PA(a-13:0/i-16:0); PG(a-13:0/i-16:0); PGP(a-13:0/i-16:0); Phosphate; Pyrophosphate; Water

Summary:
Cardiolipin (CL) is an important component of the inner mitochondrial membrane where it constitutes about 20% of the total lipid composition. It is essential for the optimal function of numerous enzymes that are involved in mitochondrial energy metabolism. (Wikipedia) Cardiolipin biosynthesis occurs mainly in the mitochondria, but there also exists an alternative synthesis route for CDP-diacylglycerol that takes place in the endoplasmic reticulum. This second route may supplement this pathway. All membrane-localized enzymes are coloured dark green in the image. First, dihydroxyacetone phosphate (or glycerone phosphate) from glycolysis is used by the cytosolic enzyme glycerol-3-phosphate dehydrogenase [NAD(+)] to synthesize sn-glycerol 3-phosphate. Second, the mitochondrial outer membrane enzyme glycerol-3-phosphate acyltransferase esterifies an acyl-group to the sn-1 position of sn-glycerol 3-phosphate to form 1-acyl-sn-glycerol 3-phosphate (lysophosphatidic acid or LPA). Third, the enzyme 1-acyl-sn-glycerol-3-phosphate acyltransferase converts LPA into phosphatidic acid (PA or 1,2-diacyl-sn-glycerol 3-phosphate) by esterifying an acyl-group to the sn-2 position of the glycerol backbone. PA is then transferred to the inner mitochondrial membrane to continue cardiolipin synthesis. Fourth, magnesium-dependent phosphatidate cytidylyltransferase catalyzes the conversion of PA into CDP-diacylglycerol. Fifth, CDP-diacylglycerol--glycerol-3-phosphate 3-phosphatidyltransferase synthesizes phosphatidylglycerophosphate (PGP). Sixth, phosphatidylglycerophosphatase and protein-tyrosine phosphatase dephosphorylates PGP to form phosphatidylglycerol (PG). Last, cardiolipin synthase catalyzes the synthesis of cardiolipin by transferring a phosphatidyl group from a second CDP-diacylglycerol to PG. It requires a divalent metal cation cofactor. Newly synthesized cardiolipins undergo remodeling, a process carried out by the enzyme tafazzin. A mutated tafazzin gene disrupts this post-synthetic remodeling and causes Barth syndrome (BTHS), an X-linked human disease (PMID: 16973164). BTHS patients seem to lack acyl specificity and consequently, many potential cardiolipin species can exist (PMID: 16226238).

References:
PMID 16678169, PMID 21173190, PMID 22409430, PMID 18238778, PMID 16460752, PMID 24549054, PMID 7772607, PMID 14702039, PMID 17974005